One subsystem of Path2Models BMID000000140871, a genome-scale metabolic model of Archaeoglobus fulgidus (strain ATCC 49558 / VC-16 / DSM 4304 / JCM 9628 / NBRC 100126): 28 reactions and 37 genes.
The model assigns no subsystems; reactions are grouped by the KEGG pathway of their KEGG reaction, so a group may be only a fragment of its pathway. Arrows are two-way because the pipeline did not curate directions.

1. L-serine hydro-lyase [adding 1-C-(indol-3-yl)glycerol 3-phosphate; L-tryptophan and glyceraldehyde-3-phosphate-forming], EC 4.2.1.20
   H2O + D-glyceraldehyde 3-phosphate + L-tryptophan zwitterion <-> L-serine + (1S,2R)-1-C-(indol-3-yl)glycerol 3-phosphate(2-)  (intracellular)
   Genes: AF_RS06265 or trpA or trpB or MetaCyc_GJBC_1265_MONOMER or MetaCyc_GJBC_1635_MONOMER
   KEGG R02722

2. (1S,2R)-1-C-(indol-3-yl)glycerol 3-phosphate D-glyceraldehyde-3-phosphate-lyase, EC 4.1.2.8, 4.2.1.20
   indole + D-glyceraldehyde 3-phosphate <-> (1S,2R)-1-C-(indol-3-yl)glycerol 3-phosphate(2-)  (intracellular)
   Genes: trpA or MetaCyc_GJBC_1634_MONOMER or MetaCyc_GJBC_1265_MONOMER or MetaCyc_GJBC_1635_MONOMER
   KEGG R02340

3. 1-(2-Carboxyphenylamino)-1-deoxy-D-ribulose-5-phosphate carboxy-lyase(cyclizing), EC 4.1.1.48
   H(+) + 1-(2-carboxylatophenylamino)-1-deoxy-D-ribulose 5-phosphate(3-) <-> CO(2) + H2O + (1S,2R)-1-C-(indol-3-yl)glycerol 3-phosphate(2-)  (intracellular)
   Genes: MetaCyc_GJBC_1639_MONOMER
   KEGG R03508

4. prephenate hydro-lyase (decarboxylating; phenylpyruvate-forming), EC 1.3.1.12, 4.2.1.51, 4.2.1.91
   H(+) + prephenate <-> CO(2) + H2O + keto-phenylpyruvate  (intracellular)
   Genes: pheA or MetaCyc_GJBC_231_MONOMER
   KEGG R01373

5. L-arogenate hydro-lyase (decarboxylating; L-phenylalanine-forming), EC 4.2.1.51, 4.2.1.91
   H(+) + L-arogenate(1-) <-> CO(2) + H2O + L-phenylalanine  (intracellular)
   Genes: pheA
   KEGG R00691

6. L-Phenylalanine:2-oxoglutarate aminotransferase, EC 2.6.1.1, 2.6.1.24, 2.6.1.42, 2.6.1.5, 2.6.1.57, 2.6.1.58, 2.6.1.60, 2.6.1.7, 2.6.1.9
   2-oxoglutarate + L-phenylalanine <-> keto-phenylpyruvate + L-glutamate  (intracellular)
   Genes: hisC or hisC or AF_RS10720 or AF_RS11925 or MetaCyc_GJBC_1448_MONOMER or MetaCyc_GJBC_1658_MONOMER or MetaCyc_GJBC_2414_MONOMER or MetaCyc_GJBC_420_MONOMER or MetaCyc_GJBC_2173_MONOMER
   KEGG R00694

7. L-tyrosine:2-oxoglutarate aminotransferase, EC 2.6.1.1, 2.6.1.5, 2.6.1.57, 2.6.1.9
   2-oxoglutarate + L-tyrosine zwitterion <-> 3-(4-hydroxyphenyl)pyruvate + L-glutamate  (intracellular)
   Genes: AF_RS10720 or AF_RS11925 or hisC or hisC
   KEGG R00734

8. L-Tyrosine:oxygen oxidoreductase (deaminating), EC 1.4.3.2
   H(+) + H2O + dioxygen + L-tyrosine zwitterion <-> H(+) + NH4(+) + 3-(4-hydroxyphenyl)pyruvate + hydrogen peroxide  (intracellular)
   Genes: hisC or hisC or AF_RS10720 or AF_RS11925
   KEGG R00729

9. L-tyrosine:pyruvate aminotransferase, EC 2.6.1.58
   pyruvate + L-tyrosine zwitterion <-> 3-(4-hydroxyphenyl)pyruvate + L-alanine zwitterion  (intracellular)
   Genes: hisC or hisC or AF_RS10720 or AF_RS11925
   KEGG R09254

10. L-phenylalanine:pyruvate aminotransferase, EC 2.6.1.58
   pyruvate + L-phenylalanine <-> keto-phenylpyruvate + L-alanine zwitterion  (intracellular)
   Genes: hisC or hisC or AF_RS10720 or AF_RS11925
   KEGG R00692

11. L-phenylalanine:NAD+ oxidoreductase (deaminating), EC 1.4.1.20, 1.4.1.9
   H2O + NAD(+) + L-phenylalanine <-> H(+) + NADH(2-) + NH4(+) + keto-phenylpyruvate  (intracellular)
   Genes: hisC or hisC or AF_RS10720 or AF_RS11925
   KEGG R00688

12. R08569, EC 1.4.1.-, 1.4.1.24
   H2O + 2-amino-2,3,7-trideoxy-D-lyxo-hept-6-ulosonate + NAD(+) <-> H(+) + NADH(2-) + NH4(+) + (-)-3-dehydroquinate  (intracellular)
   Genes: AF_RS01140
   KEGG R08569

13. 3-Dehydroquinate hydro-lyase, EC 4.2.1.10
   H2O + 3-Dehydroshikimate <-> (-)-3-dehydroquinate  (intracellular)
   Genes: aroD or MetaCyc_GJBC_232_MONOMER
   KEGG R03084

14. 2-Dehydro-3-deoxy-D-arabino-heptonate 7-phosphate phosphate-lyase (cyclyzing), EC 4.2.3.4, 4.6.1.3
   (-)-3-dehydroquinate + phosphate <-> 7-phospho-2-dehydro-3-deoxy-D-arabino-heptonate  (intracellular)
   Genes: MetaCyc_GJBC_233_MONOMER
   KEGG R03083

15. shikimate:NAD+ 3-oxidoreductase, EC 1.1.1.-, 1.1.1.25, 1.1.1.282
   H(+) + NADH(2-) + 3-Dehydroshikimate <-> shikimate + NAD(+)  (intracellular)
   Genes: aroE
   KEGG R06847

16. ATP:shikimate 3-phosphotransferase, EC 2.7.1.71
   H(+) + 3-phosphoshikimate + ADP <-> ATP + shikimate  (intracellular)
   Genes: AF_RS02645 or MetaCyc_GJBC_533_MONOMER
   KEGG R02412

17. Shikimate:NADP+ 3-oxidoreductase, EC 1.1.1.25, 1.1.1.282
   H(+) + NADPH + 3-Dehydroshikimate <-> NADP(+) + shikimate  (intracellular)
   Genes: aroE or MetaCyc_GJBC_2376_MONOMER
   KEGG R02413

18. Shikimate:pyrroloquinoline-quinone 3-oxidoreductase, EC 1.1.5.8, 1.1.99.25
   3-Dehydroshikimate + pyrroloquinoline quinol(3-) <-> pyrroloquinoline quinone + shikimate  (intracellular)
   Genes: aroE
   KEGG R02415

19. chorismate pyruvate-lyase (amino-accepting; anthranilate-forming), EC 4.1.3.27
   H(+) + anthranilate + H2O + pyruvate <-> NH4(+) + chorismate(2-)  (intracellular)
   Genes: AF_RS08060 or AF_RS08065 or AF1604
   KEGG R00985

20. 5-O-(1-Carboxyvinyl)-3-phosphoshikimate phosphate-lyase (chorismate-forming), EC 4.2.3.5
   chorismate(2-) + phosphate <-> 5-O-(1-carboxylatovinyl)-3-phosphonatoshikimate  (intracellular)
   Genes: aroC or MetaCyc_GJBC_685_MONOMER
   KEGG R01714

21. Phosphoenolpyruvate:3-phosphoshikimate 5-O-(1-carboxyvinyl)-transferase, EC 2.5.1.19
   3-phosphoshikimate + phosphoenolpyruvate <-> 5-O-(1-carboxylatovinyl)-3-phosphonatoshikimate + phosphate  (intracellular)
   Genes: aroA or MetaCyc_GJBC_1531_MONOMER
   KEGG R03460

22. Chorismate pyruvate-lyase (amino-accepting), EC 4.1.3.27
   H(+) + anthranilate + pyruvate + L-glutamate <-> chorismate(2-) + L-glutamine zwitterion  (intracellular)
   Genes: AF_RS08060 or AF_RS08065 or AF1604 or MetaCyc_GJBC_1638_MONOMER
   KEGG R00986

23. Chorismate pyruvatemutase, EC 5.4.99.5
   chorismate(2-) <-> prephenate  (intracellular)
   Genes: pheA or MetaCyc_GJBC_231_MONOMER
   KEGG R01715

24. L-Phenylalanine:oxygen oxidoreductase (deaminating), EC 1.4.3.2
   H2O + dioxygen + L-phenylalanine <-> NH4(+) + keto-phenylpyruvate + hydrogen peroxide  (intracellular)
   Genes: hisC or hisC or AF_RS10720 or AF_RS11925
   KEGG R00689

25. L-serine hydro-lyase (adding indole; L-tryptophan-forming), EC 4.2.1.122, 4.2.1.20
   H2O + L-tryptophan zwitterion <-> indole + L-serine  (intracellular)
   Genes: AF_RS06265 or trpB or trpA or MetaCyc_GJBC_1265_MONOMER or MetaCyc_GJBC_1635_MONOMER
   KEGG R00674

26. N-(5-Phospho-D-ribosyl)anthranilate:pyrophosphate phosphoribosyl-transferase, EC 2.4.2.18
   anthranilate + 5-phosphoribosyl diphosphate <-> diphosphate(3-) + N-(5-phosphonato-beta-D-ribosyl)anthranilate  (intracellular)
   Genes: AF1604 or MetaCyc_GJBC_1637_MONOMER or MetaCyc_GJBC_1639_MONOMER
   KEGG R01073

27. N-(5-Phospho-beta-D-ribosyl)anthranilate ketol-isomerase, EC 5.3.1.24
   N-(5-phosphonato-beta-D-ribosyl)anthranilate <-> 1-(2-carboxylatophenylamino)-1-deoxy-D-ribulose 5-phosphate(3-)  (intracellular)
   Genes: AF_RS08055 or MetaCyc_GJBC_1636_MONOMER
   KEGG R03509

28. R08568, EC 2.2.1.10
   2-amino-2,3,7-trideoxy-D-lyxo-hept-6-ulosonate + 2,3-dioxopropyl phosphate <-> 1-deoxy-D-threo-hexo-2,5-diulose 6-phosphate + L-aspartate 4-semialdehyde  (intracellular)
   Genes: AF_RS00530
   KEGG R08568

Subsystem: Phenylalanine, tyrosine and tryptophan biosynthesis